Pathway: C5-Branched dibasic acid metabolism - Ralstonia pickettii 12J
KEGG pathway rpi00660
Organism: Ralstonia pickettii 12J (Prokaryotes > Bacteria > Betaproteobacteria > Ralstonia)
Derived from the reference map by orthology, which does not show that the pathway is active here.
Class: Metabolism > Carbohydrate metabolism

## Isoleucine biosynthesis, pyruvate => 2-oxobutanoate (module M00535, partly present)
Step 1: Pyruvate => (R)-2-Methylmalate. Reaction R07399. No gene is listed for this step.
Step 2: (R)-2-Methylmalate <=> 2-Methylmaleate. (R)-2-Methylmalate <=> 2-Methylmaleate + H2O (R03896, EC 4.2.1.35). Catalysed by 3-isopropylmalate/(R)-2-methylmalate dehydratase large subunit: Rpic_1381, Rpic_2145; 3-isopropylmalate/(R)-2-methylmalate dehydratase small subunit: Rpic_1382, Rpic_2144.
Step 3: 2-Methylmaleate <=> D-erythro-3-Methylmalate. 2-Methylmaleate + H2O <=> D-erythro-3-Methylmalate (R03898, EC 4.2.1.35). Catalysed by 3-isopropylmalate/(R)-2-methylmalate dehydratase large subunit: Rpic_1381, Rpic_2145; 3-isopropylmalate/(R)-2-methylmalate dehydratase small subunit: Rpic_1382, Rpic_2144.
Step 4: D-erythro-3-Methylmalate <=> 2-Oxobutanoate. 2-Oxobutanoate + CO2 + NADH + H+ <=> D-erythro-3-Methylmalate + NAD+ (R00994, EC 1.1.1.85). Catalysed by 3-isopropylmalate dehydrogenase: Rpic_2143.

## Further reactions
  Pyruvate => (S)-2-Acetolactate. (S)-2-Acetolactate + CO2 <=> 2 Pyruvate (R00226, EC 2.2.1.6). Catalysed by acetolactate synthase I/II/III large subunit: Rpic_1228, Rpic_2228, Rpic_4504; acetolactate synthase I/III small subunit: Rpic_2227.
  Itaconate <=> Itaconyl-CoA. ATP + Itaconate + CoA <=> ADP + Orthophosphate + Itaconyl-CoA (R02404, EC 6.2.1.5). Catalysed by succinyl-CoA synthetase alpha subunit: Rpic_0475; succinyl-CoA synthetase beta subunit: Rpic_0474.
